A KEGG organism pathway
Organism: Ralstonia pickettii 12J (Prokaryotes > Bacteria > Betaproteobacteria > Ralstonia)
Derived from the reference map by orthology, which does not show that the pathway is active here.

Reactions
  Homogentisate => 4-Maleylacetoacetate. Homogentisate + Oxygen <=> 4-Maleylacetoacetate (R02519, EC 1.13.11.5). Catalysed by homogentisate 1,2-dioxygenase: Rpic_4534.
  4-Maleylacetoacetate <=> 4-Fumarylacetoacetate (R03181, EC 5.2.1.2). Catalysed by maleylacetoacetate isomerase: Rpic_0240.
  4-Fumarylacetoacetate => Fumarate + Acetoacetate. Acetoacetate + Fumarate <=> 4-Fumarylacetoacetate + H2O (R01364, EC 3.7.1.2). Catalysed by fumarylacetoacetase: Rpic_4535; fumarylacetoacetate (FAA) hydrolase: Rpic_0155.
  Lactoyl-CoA => (S)-Lactate. Lactoyl-CoA + Acetate <=> (S)-Lactate + Acetyl-CoA (R05508, EC 2.8.3.1). Catalysed by propionate CoA-transferase: Rpic_0346.
  Acrylamide => Acrylic acid. Acrylic acid + Ammonia <=> Acrylamide + H2O (R05551, EC 3.5.1.4). Catalysed by amidase: Rpic_1411.
  3-Vinylcatechol => 2-Hydroxy-6-oxoocta-2,4,7-trienoate. 3-Vinylcatechol + Oxygen <=> 2-Hydroxy-6-oxoocta-2,4,7-trienoate (R05404, EC 1.13.11.2). Catalysed by catechol 2,3-dioxygenase: Rpic_4624.
  2-Hydroxy-6-oxoocta-2,4,7-trienoate => Acrylic acid + 2-Hydroxy-2,4-pentadienoate. 2-Hydroxy-6-oxoocta-2,4,7-trienoate + H2O <=> 2-Hydroxy-2,4-pentadienoate + Acrylic acid (R05362, EC 3.7.1.9). Catalysed by 2-hydroxymuconate-semialdehyde hydrolase: Rpic_4621.
  2-Phenylacetamide => Phenylacetic acid. 2-Phenylacetamide + H2O <=> Phenylacetic acid + Ammonia (R02540, EC 3.5.1.4). Catalysed by amidase: Rpic_1411.

This pathway is Styrene degradation - Ralstonia pickettii 12J.
KEGG pathway rpi00643
Class: Metabolism > Xenobiotics biodegradation and metabolism
